Organism: Mus musculus
Category: Metabolic

Description:
A triglyceride (TG, triacylglycerol, TAG, or triacylglyceride) is an ester derived from glycerol and three fatty acids. Triglycerides are the main constituents of body fat in humans and other animals, as well as vegetable fat. They are also present in the blood to enable the bidirectional transference of adipose fat and blood glucose from the liver, and are a major component of human skin oils (Wikipedia). De novo biosynthesis of triglycerides is also known as the phosphatidic acid pathway, and it is mainly associated with the liver and adipose tissue. All membrane-localized enzymes are coloured dark green in the image. First, dihydroxyacetone phosphate (or glycerone phosphate) from glycolysis is used by the cytosolic enzyme glycerol-3-phosphate dehydrogenase [NAD(+)] to synthesize sn-glycerol 3-phosphate. Second, the mitochondrial outer membrane enzyme glycerol-3-phosphate acyltransferase esterifies an acyl-group to the sn-1 position of sn-glycerol 3-phosphate to form 1-acyl-sn-glycerol 3-phosphate (lysophosphatidic acid or LPA). The next three steps are localized to the endoplasmic reticulum membrane. The enzyme 1-acyl-sn-glycerol-3-phosphate acyltransferase converts LPA into phosphatidic acid (1,2-diacyl-sn-glycerol 3-phosphate) by esterifying an acyl-group to the sn-2 position of the glycerol backbone. Next, magnesium-dependent phosphatidate phosphatase catalyzes the conversion of phosphatidic acid into diacylglycerol. Last, the enzyme diacylglycerol O-acyltransferase synthesizes triacylglycerol from diacylglycerol and a fatty acyl-CoA.

Reactions:
1. NADH + Dihydroxyacetone phosphate + Hydrogen Ion => NAD + Glycerol 3-phosphate; enzyme: Glycerol-3-phosphate dehydrogenase [NAD(+)], cytoplasmic (Gpd1)
2. Glycerol 3-phosphate + Erucoyl-CoA => Coenzyme A + LPA(22:1(13Z)/0:0); enzyme: Glycerol-3-phosphate acyltransferase 1, mitochondrial (Gpam)
3. Transport: LPA(22:1(13Z)/0:0) [Mitochondrial Outer Membrane] => LPA(22:1(13Z)/0:0) [Endoplasmic Reticulum Membrane]
4. LPA(22:1(13Z)/0:0) + Adrenoyl-CoA => Coenzyme A + PA(22:1(13Z)/22:4(7Z,10Z,13Z,16Z)); enzyme: 1-acyl-sn-glycerol-3-phosphate acyltransferase beta (Agpat2)
5. Water + PA(22:1(13Z)/22:4(7Z,10Z,13Z,16Z)) => DG(22:1(13Z)/22:4(7Z,10Z,13Z,16Z)/0:0) + Phosphate; enzyme: Phosphatidate phosphatase LPIN1 (Lpin1)
6. Docosahexaenoyl-CoA + DG(22:1(13Z)/22:4(7Z,10Z,13Z,16Z)/0:0) => Coenzyme A + TG(22:1(13Z)/22:4(7Z,10Z,13Z,16Z)/22:6(4Z,7Z,10Z,13Z,16Z,19Z)); enzyme: Diacylglycerol O-acyltransferase 1 (Dgat1)

Linked pathways:
Glycolysis via Dihydroxyacetone phosphate

Proteins:
Diacylglycerol O-acyltransferase 1 (Dgat1, Q9Z2A7); Glycerol-3-phosphate acyltransferase 1, mitochondrial (Gpam, Q61586); Phosphatidate phosphatase LPIN1 (Lpin1, Q91ZP3); 1-acyl-sn-glycerol-3-phosphate acyltransferase beta (Agpat2, Q8K3K7); Glycerol-3-phosphate dehydrogenase [NAD(+)], cytoplasmic (Gpd1, P13707)

Metabolites:
Adrenoyl-CoA; Coenzyme A; DG(22:1(13Z)/22:4(7Z,10Z,13Z,16Z)/0:0); Dihydroxyacetone phosphate; Docosahexaenoyl-CoA; Erucoyl-CoA; Glycerol 3-phosphate; Hydrogen Ion; LPA(22:1(13Z)/0:0); NAD; NADH; PA(22:1(13Z)/22:4(7Z,10Z,13Z,16Z)); Phosphate; TG(22:1(13Z)/22:4(7Z,10Z,13Z,16Z)/22:6(4Z,7Z,10Z,13Z,16Z,19Z)); Water

Pathway: De Novo Triacylglycerol Biosynthesis TG(22:1(13Z)/22:4(7Z,10Z,13Z,16Z)/22:6(4Z,7Z,10Z,13Z,16Z,19Z)) (SMP0068302, PW069312)